A KEGG organism pathway
Organism: Achromobacter xylosoxidans NH44784-1996 (Prokaryotes > Bacteria > Betaproteobacteria > Achromobacter)
The steps and any description are KEGG's general ones. This genome's genes are matched to them by orthology.

[Reactions]
- 1-Acyl-sn-glycerol 3-phosphate => Phosphatidate. Phosphatidate + CoA <=> 1-Acyl-sn-glycerol 3-phosphate + Acyl-CoA (R02241, EC 2.3.1.51). Catalysed by 1-acyl-sn-glycerol-3-phosphate acyltransferase: NH44784_012651, NH44784_015711.
- Glycerol => sn-Glycerol 3-phosphate. ATP + Glycerol <=> ADP + sn-Glycerol 3-phosphate (R00847, EC 2.7.1.30). Catalysed by glycerol kinase: NH44784_016331, NH44784_055141.
- Acyl phosphate + sn-Glycerol 3-phosphate => 1-Acyl-sn-glycerol 3-phosphate. Acyl phosphate + sn-Glycerol 3-phosphate <=> 1-Acyl-sn-glycerol 3-phosphate + Orthophosphate (R12241, EC 2.3.1.275). Catalysed by acyl phosphate:glycerol-3-phosphate acyltransferase: NH44784_044701.
- 1,2-Diacyl-sn-glycerol => Phosphatidate. ATP + 1,2-Diacyl-sn-glycerol <=> ADP + Phosphatidate (R02240, EC 2.7.1.107). Catalysed by diacylglycerol kinase (ATP): NH44784_030281.
- 1,2-Diacyl-sn-glycerol => 1,2-Diacyl-3-alpha-D-glucosyl-sn-glycerol. UDP-glucose + 1,2-Diacyl-sn-glycerol <=> UDP + 1,2-Diacyl-3-alpha-D-glucosyl-sn-glycerol (R10850, EC 2.4.1.337). Catalysed by 1,2-diacylglycerol 3-alpha-glucosyltransferase/glucuronosyltransferase: NH44784_024431.
- Glycerol <=> Glycerone. Glycerol + NAD+ <=> Glycerone + NADH + H+ (R01034, EC 1.1.1.6). Catalysed by glycerol dehydrogenase: NH44784_060201.
- D-Glyceraldehyde <=> D-Glycerate. D-Glyceraldehyde + NAD+ + H2O <=> D-Glycerate + NADH + H+ (R01752, EC 1.2.1.3). Catalysed by aldehyde dehydrogenase (NAD+): NH44784_041661.
- D-Glycerate => 2-Phospho-D-glycerate. D-Glycerate + ATP <=> 2-Phospho-D-glycerate + ADP (R08572, EC 2.7.1.165). Catalysed by glycerate 2-kinase: NH44784_012731.
- Acyl-[acyl-carrier protein] => Acyl phosphate. Acyl-[acyl-carrier protein] + Orthophosphate <=> Acyl phosphate + Acyl-carrier protein (R12240, EC 2.3.1.274). Catalysed by phosphate acyltransferase: NH44784_005311.

[Compounds on the reference map, across all species]
UDP-glucose; Acyl-CoA; sn-Glycerol 3-phosphate; D-Glucose 1-phosphate; Glycerone phosphate; Glycerol; Fatty acid; Acyl-[acyl-carrier protein]; Glycerone; 3-Phospho-D-glycerate; D-Glycerate; Phosphatidate; Triacylglycerol; D-Glyceraldehyde; 2-Phospho-D-glycerate; 1,2-Diacyl-sn-glycerol; 1-Acyl-sn-glycerol 3-phosphate; 3-Hydroxypropanal; 1-Acylglycerol; Acyl phosphate; Propane-1,3-diol; 1,2-Diacyl-3-beta-D-galactosyl-sn-glycerol; 3-D-Glucosyl-1,2-diacylglycerol; 2-Acyl-3-O-(beta-D-galactosyl)-sn-glycerol; 1,2-Diacyl-3-[3-(alpha-D-N-acetylneuraminyl)-beta-D-galactosyl]-sn-glycerol; 3-beta-D-Galactosyl-sn-glycerol; Digalactosyl-diacylglycerol; Acyl1-monogalactosyl-diacylglycerol; Diglucosyldiacylglycerol; Glycerophosphoglycoglycerolipid; Lipoteichoic acid; 1,2-Diacyl-3-alpha-D-glucosyl-sn-glycerol; alpha-Kojibiosyldiacylglycerol; UDP-6-sulfoquinovose; Sulfoquinovosyldiacylglycerol; Glycerophosphoglycoglycerolipid; Lipoteichoic acid; 1,2-Diacyl-3-O-[beta-D-galactosyl-(1->6)-beta-D-galactosyl]-sn-glycerol

This pathway is Glycerolipid metabolism - Achromobacter xylosoxidans NH44784-1996.
KEGG pathway axo00561
Class: Metabolism > Lipid metabolism

[Related pathways]
- Glycolysis / Gluconeogenesis; Fatty acid degradation; Glycerophospholipid metabolism
